L_lactis_310 (DriesClose/Validation-PaRMMoSaHN): L-alanine biosynthesis I
Organism: an organism or community that the file does not name
3 reactions and 1 gene.

reaction | equation | compartment | EC | gene rule | PMID
L-Leucine:2-oxoglutarate aminotransferase | 2-Oxoglutarate + L-Leucine <-> L-Glutamate + 4MOP | cytosol | 2.6.1.42 | MAHDIM_07335 | -
L-Valine:2-oxoglutarate aminotransferase | 2-Oxoglutarate + L-Valine <-> L-Glutamate + 3-Methyl-2-oxobutanoate | cytosol | 2.6.1.42 | MAHDIM_07335 | -
L-Isoleucine:2-oxoglutarate aminotransferase | 2-Oxoglutarate + L-Isoleucine <-> L-Glutamate + 3MOP | cytosol | 2.6.1.42 | MAHDIM_07335 | -